GCA_001314995.1 (dienerlab/2026_strain_course): itaconate degradation
Organism: an organism or community that the file does not name
4 reactions and 2 genes.

1. Succinate:CoA ligase (GDP-forming) (rxn00306_c0), EC 6.2.1.4
   CoA + GTP + Succinate => Phosphate + GDP + Succinyl-CoA  (cytosol)
   Genes: CP012938_1_818 and CP012938_1_819
   KEGG R00432; MetaNetX MNXR104637

2. Succinate:CoA ligase (IDP-forming) (rxn00520_c0), EC 6.2.1.4
   CoA + Succinate + ITP => Phosphate + Succinyl-CoA + IDP  (cytosol)
   Genes: CP012938_1_818 and CP012938_1_819
   KEGG R00727; MetaNetX MNXR106654

3. Itaconate:CoA ligase (IDP-forming) (rxn01733_c0), EC 6.2.1.4
   H+ + CoA + ITP + Itaconate <=> Phosphate + IDP + Itaconyl-CoA  (cytosol)
   Genes: CP012938_1_818 and CP012938_1_819
   KEGG R02406; MetaNetX MNXR107487

4. Itaconate:CoA ligase (GDP-forming) (rxn01732_c0), EC 6.2.1.4
   H+ + CoA + GTP + Itaconate <=> Phosphate + GDP + Itaconyl-CoA  (cytosol)
   Genes: CP012938_1_818 and CP012938_1_819
   KEGG R02405; MetaNetX MNXR100883